Organism: Mus musculus
Category: Metabolic
Propagated by homology from PW019843

## Reactions
1. NADH + Dihydroxyacetone phosphate + Hydrogen Ion => NAD + Glycerol 3-phosphate; catalyst: Glycerol-3-phosphate dehydrogenase [NAD(+)], cytoplasmic (Gpd1)
2. Eicosanoyl-CoA + Glycerol 3-phosphate => Coenzyme A + LPA(20:0/0:0); catalyst: Glycerol-3-phosphate acyltransferase 1, mitochondrial (Gpam)
3. Transport: LPA(20:0/0:0) [Mitochondrial Outer Membrane] => LPA(20:0/0:0) [Endoplasmic Reticulum Membrane]
4. Eicosanoyl-CoA + LPA(20:0/0:0) => Coenzyme A + PA(20:0/20:0); catalyst: 1-acyl-sn-glycerol-3-phosphate acyltransferase beta (Agpat2)
5. Water + PA(20:0/20:0) => DG(20:0/20:0/0:0) + Phosphate; catalyst: Phosphatidate phosphatase LPIN1 (Lpin1)
6. Osbondoyl-CoA + DG(20:0/20:0/0:0) => Coenzyme A + TG(20:0/20:0/22:5(4Z,7Z,10Z,13Z,16Z)); catalyst: Diacylglycerol O-acyltransferase 1 (Dgat1)

## Linked pathways
Glycolysis via Dihydroxyacetone phosphate

## Proteins
Diacylglycerol O-acyltransferase 1 (Dgat1, Q9Z2A7); Glycerol-3-phosphate acyltransferase 1, mitochondrial (Gpam, Q61586); Phosphatidate phosphatase LPIN1 (Lpin1, Q91ZP3); 1-acyl-sn-glycerol-3-phosphate acyltransferase beta (Agpat2, Q8K3K7); Glycerol-3-phosphate dehydrogenase [NAD(+)], cytoplasmic (Gpd1, P13707)

## Metabolites
Coenzyme A; DG(20:0/20:0/0:0); Dihydroxyacetone phosphate; Eicosanoyl-CoA; Glycerol 3-phosphate; Hydrogen Ion; LPA(20:0/0:0); NAD; NADH; Osbondoyl-CoA; PA(20:0/20:0); Phosphate; TG(20:0/20:0/22:5(4Z,7Z,10Z,13Z,16Z)); Water

## Summary
A triglyceride (TG, triacylglycerol, TAG, or triacylglyceride) is an ester derived from glycerol and three fatty acids. Triglycerides are the main constituents of body fat in humans and other animals, as well as vegetable fat. They are also present in the blood to enable the bidirectional transference of adipose fat and blood glucose from the liver, and are a major component of human skin oils (Wikipedia). De novo biosynthesis of triglycerides is also known as the phosphatidic acid pathway, and it is mainly associated with the liver and adipose tissue. All membrane-localized enzymes are coloured dark green in the image. First, dihydroxyacetone phosphate (or glycerone phosphate) from glycolysis is used by the cytosolic enzyme glycerol-3-phosphate dehydrogenase [NAD(+)] to synthesize sn-glycerol 3-phosphate. Second, the mitochondrial outer membrane enzyme glycerol-3-phosphate acyltransferase esterifies an acyl-group to the sn-1 position of sn-glycerol 3-phosphate to form 1-acyl-sn-glycerol 3-phosphate (lysophosphatidic acid or LPA). The next three steps are localized to the endoplasmic reticulum membrane. The enzyme 1-acyl-sn-glycerol-3-phosphate acyltransferase converts LPA into phosphatidic acid (1,2-diacyl-sn-glycerol 3-phosphate) by esterifying an acyl-group to the sn-2 position of the glycerol backbone. Next, magnesium-dependent phosphatidate phosphatase catalyzes the conversion of phosphatidic acid into diacylglycerol. Last, the enzyme diacylglycerol O-acyltransferase synthesizes triacylglycerol from diacylglycerol and a fatty acyl-CoA.

## References
PMID 8944226

Pathway: De Novo Triacylglycerol Biosynthesis TG(20:0/20:0/22:5(4Z,7Z,10Z,13Z,16Z)) (SMP0067446, PW068456)